# Cardiolipin Biosynthesis CL(i-12:0/a-13:0/i-16:0/i-20:0) (SMP0049639, PW050547)

Organism: Homo sapiens
Category: Disease

## Summary
Cardiolipin (CL) is an important component of the inner mitochondrial membrane where it constitutes about 20% of the total lipid composition. It is essential for the optimal function of numerous enzymes that are involved in mitochondrial energy metabolism. (Wikipedia) Cardiolipin biosynthesis occurs mainly in the mitochondria, but there also exists an alternative synthesis route for CDP-diacylglycerol that takes place in the endoplasmic reticulum. This second route may supplement this pathway. All membrane-localized enzymes are coloured dark green in the image. First, dihydroxyacetone phosphate (or glycerone phosphate) from glycolysis is used by the cytosolic enzyme glycerol-3-phosphate dehydrogenase [NAD(+)] to synthesize sn-glycerol 3-phosphate. Second, the mitochondrial outer membrane enzyme glycerol-3-phosphate acyltransferase esterifies an acyl-group to the sn-1 position of sn-glycerol 3-phosphate to form 1-acyl-sn-glycerol 3-phosphate (lysophosphatidic acid or LPA). Third, the enzyme 1-acyl-sn-glycerol-3-phosphate acyltransferase converts LPA into phosphatidic acid (PA or 1,2-diacyl-sn-glycerol 3-phosphate) by esterifying an acyl-group to the sn-2 position of the glycerol backbone. PA is then transferred to the inner mitochondrial membrane to continue cardiolipin synthesis. Fourth, magnesium-dependent phosphatidate cytidylyltransferase catalyzes the conversion of PA into CDP-diacylglycerol. Fifth, CDP-diacylglycerol--glycerol-3-phosphate 3-phosphatidyltransferase synthesizes phosphatidylglycerophosphate (PGP). Sixth, phosphatidylglycerophosphatase and protein-tyrosine phosphatase dephosphorylates PGP to form phosphatidylglycerol (PG). Last, cardiolipin synthase catalyzes the synthesis of cardiolipin by transferring a phosphatidyl group from a second CDP-diacylglycerol to PG. It requires a divalent metal cation cofactor. Newly synthesized cardiolipins undergo remodeling, a process carried out by the enzyme tafazzin. A mutated tafazzin gene disrupts this post-synthetic remodeling and causes Barth syndrome (BTHS), an X-linked human disease (PMID: 16973164). BTHS patients seem to lack acyl specificity and consequently, many potential cardiolipin species can exist (PMID: 16226238).

## Steps
1. NADH + Dihydroxyacetone phosphate + Hydrogen Ion => NAD + Glycerol 3-phosphate; enzyme: Glycerol-3-phosphate dehydrogenase [NAD(+)], cytoplasmic (GPD1)
2. Isododecanoyl-CoA + Glycerol 3-phosphate => Coenzyme A + LPA(i-12:0/0:0); enzyme: Glycerol-3-phosphate acyltransferase 1, mitochondrial (GPAM)
3. LPA(i-12:0/0:0) + Anteisotridecanoyl-CoA => Coenzyme A + PA(i-12:0/a-13:0); enzyme: 1-acyl-sn-glycerol-3-phosphate acyltransferase epsilon (AGPAT5)
4. Cytidine triphosphate + PA(i-12:0/a-13:0) => CDP-DG(i-12:0/a-13:0) + Pyrophosphate; enzyme: Phosphatidate cytidylyltransferase 2 (CDS2); EC 2.7.7.41
5. CDP-DG(i-12:0/a-13:0) + Glycerol 3-phosphate => Cytidine monophosphate + PGP(i-12:0/a-13:0); enzyme: CDP-diacylglycerol--glycerol-3-phosphate 3-phosphatidyltransferase, mitochondrial (PGS1); EC 2.7.8.5
6. Water + PGP(i-12:0/a-13:0) => PG(i-12:0/a-13:0) + Phosphate; enzyme: Phosphatidylglycerophosphatase and protein-tyrosine phosphatase 1 (PTPMT1)
7. PG(i-12:0/a-13:0) + CDP-DG(i-16:0/i-20:0) => Cytidine monophosphate + CL(i-12:0/a-13:0/i-16:0/i-20:0); enzyme: Cardiolipin synthase (CRLS1)

## Linked pathways
Glycolysis via Dihydroxyacetone phosphate

## Proteins
Phosphatidate cytidylyltransferase 2 (CDS2, O95674); Cardiolipin synthase (CRLS1, Q9UJA2); CDP-diacylglycerol--glycerol-3-phosphate 3-phosphatidyltransferase, mitochondrial (PGS1, Q32NB8); Glycerol-3-phosphate acyltransferase 1, mitochondrial (GPAM, Q9HCL2); Glycerol-3-phosphate dehydrogenase [NAD(+)], cytoplasmic (GPD1, P21695); Phosphatidylglycerophosphatase and protein-tyrosine phosphatase 1 (PTPMT1, Q8WUK0); 1-acyl-sn-glycerol-3-phosphate acyltransferase epsilon (AGPAT5, Q9NUQ2)

## Metabolites
Anteisotridecanoyl-CoA; CDP-DG(i-12:0/a-13:0); CDP-DG(i-16:0/i-20:0); CL(i-12:0/a-13:0/i-16:0/i-20:0); Coenzyme A; Cytidine monophosphate; Cytidine triphosphate; Dihydroxyacetone phosphate; Glycerol 3-phosphate; Hydrogen Ion; Isododecanoyl-CoA; LPA(i-12:0/0:0); NAD; NADH; PA(i-12:0/a-13:0); PG(i-12:0/a-13:0); PGP(i-12:0/a-13:0); Phosphate; Pyrophosphate; Water

## References
PMID 16678169, PMID 21173190, PMID 22409430, PMID 18238778, PMID 16460752, PMID 24549054, PMID 7772607, PMID 14702039, PMID 17974005